One subsystem of Path2Models BMID000000142068, a genome-scale metabolic model of Chlamydia trachomatis L2b/Ams1: 1 reaction and 1 gene.
The model assigns no subsystems; reactions are grouped by the KEGG pathway of their KEGG reaction, so a group may be only a fragment of its pathway. Arrows are two-way because the pipeline did not curate directions.

- H(+) + D-alanyl-D-alanine + ADP + phosphate ⇌ 2 D-alanine zwitterion + ATP in the intracellular. D-alanine:D-alanine ligase (ADP-forming) (EC 6.3.2.4), encoded by MetaCyc_GJU4_811_MONOMER.

Subsystem: D-Alanine metabolism